Arginine and proline metabolism in Escherichia coli KTE235
Subsystem of AGORA2 Escherichia coli KTE235, a genome-scale metabolic model of Escherichia coli KTE235, version 2.01. It holds 46 reactions and 68 genes.

1. 1-Pyrroline-4-hydroxy-2-carboxylate aminohydrolase (decyclizing) (1P4H2CBXLAH), EC 3.5.4.22
   1-Pyrroline-4-hydroxy-2-carboxylate + Water + proton <-> 2,5-Dioxopentanoate + Ammonium  (cytosol)
   Genes: A195_RS00755

2. 5-deoxyadenosine nuclosidase (5DOAN)
   5-Deoxyadenosine + Water -> 5-deoxyribose + Adenine  (cytosol)

3. Trans-aconitate methyltransferase (ACONMT), EC 2.1.1.144
   trans-Aconitate + S-Adenosyl-L-methionine -> E-3-carboxy-2-pentenedioate 6-methyl ester + S-Adenosyl-L-homocysteine  (cytosol)
   Genes: A195_RS18530 or WP_001286583.1

4. S-Adenosyl-L-methionine:[myelin-basic-protein]-arginine N-omega methyltransferase (MBPAOMT)
   S-Adenosyl-L-methionine + [Myeline basic protein] L-arginine <-> S-Adenosyl-L-homocysteine + proton + [Myeline basic protein] N(omega)-methyl-L-arginine  (cytosol)
   Genes: WP_000096036.1

5. acetylornithine transaminase (ACOTA), EC 2.6.1.11
   N(2)-acetyl-L-ornithine + 2-Oxoglutarate <-> 2-acetamido-5-oxopentanoate + L-glutamate  (cytosol)
   Genes: 1181779.3.4085_7.peg

6. glutamate 5-kinase (GLU5K), EC 2.7.2.11
   ATP + L-glutamate -> ADP + L-Glutamate 5-phosphate  (cytosol)
   Genes: 1181779.3.4906.peg

7. Glutamate-5-semialdehyde dehydrogenase, reversible (G5SDr), EC 1.2.1.41
   L-Glutamate 5-phosphate + proton + Nicotinamide adenine dinucleotide phosphate - reduced <-> L-Glutamate 5-semialdehyde + Nicotinamide adenine dinucleotide phosphate + hydrogenphosphate  (cytosol)
   Genes: 1181779.3.4907.peg

8. ornithine transacetylase (ORNTAC), EC 2.3.1.35
   N(2)-acetyl-L-ornithine + L-glutamate <-> N-acetyl-L-glutamate(2-) + Ornithine  (cytosol)
   Genes: 1181779.3.4084_17.peg

9. acetylglutamate kinase (ACGK), EC 2.7.2.8
   N-acetyl-L-glutamate(2-) + ATP -> N-acetyl-L-gamma-glutamyl phosphate(3-) + ADP  (cytosol)
   Genes: (WP_001309895.1 or A195_RS05285) or (WP_001309895.1 or A195_RS05285)

10. L-Arginine:glycine amidinotransferase (ARGAMDTR)
   4-Aminobutanoate + L-arginine <-> 4-Guanidinobutanoate + Ornithine  (cytosol)
   Genes: A195_RS05345 or A195_RS02895 or A195_RS13740 or A195_RS22250

11. 4-Guanidinobutanoate amidinohydrolase (4GBTAH)
   4-Guanidinobutanoate + Water <-> 4-Aminobutanoate + Urea  (cytosol)
   Genes: A195_RS01100 or WP_001309292.1

12. Adenosylmethionine Decarboxylase (ADMDC), EC 4.1.1.50
   S-Adenosyl-L-methionine + proton -> S-Adenosylmethioninamine + Carbon dioxide  (cytosol)
   Genes: A195_RS02365

13. allophanate hydrolase (ALPHNH), EC 3.5.1.54
   Allophanate + Water + 3 proton -> 2 Carbon dioxide + 2 Ammonium  (cytosol)
   Genes: A195_RS23115 and A195_RS23110

14. amidase (AMID), EC 3.5.1.4
   4-Guanidinobutanamide + Water -> 4-Guanidinobutanoate + Ammonium  (cytosol)
   Genes: A195_RS01750

15. amidase (AMID2), EC 3.5.1.4
   Water + 2-Phenylacetamide -> Ammonium + phenylacetate  (cytosol)
   Genes: A195_RS01750

16. amidase (AMID4), EC 3.5.1.4
   Acetamide + Water -> Acetate + Ammonium  (cytosol)
   Genes: A195_RS01750

17. amidase (AMID5), EC 3.5.1.4
   Acrylamide + Water -> acrylate + Ammonium  (cytosol)
   Genes: A195_RS01750

18. arginine decarboxylase (ARGDC), EC 4.1.1.19
   L-arginine + proton -> agmatinium(2+) + Carbon dioxide  (cytosol)
   Genes: A195_RS04490 or A195_RS10820 or (WP_000978649.1 or WP_001295380.1)

19. agmatinase (AGMT), EC 3.5.3.11
   agmatinium(2+) + Water -> Putrescine + Urea  (cytosol)
   Genes: A195_RS10830 or WP_000105566.1

20. Spermidine:putrescine 4-aminobutyltransferase (PSCNABT)
   Putrescine + Spermidine <-> trimethylenediaminium + Homospermidine  (cytosol)
   Genes: WP_001309892.1 or A195_RS05390

21. Putrescine:putrescine 4-aminobutyltransferase (ammonia-forming) (PTRCABT)
   2 Putrescine <-> Homospermidine + Ammonium  (cytosol)
   Genes: A195_RS05390 or WP_001309892.1

22. Putrescine Transaminase (PTRCTA), EC 2.6.1.29
   2-Oxoglutarate + Putrescine -> 4-Aminobutanal + L-glutamate  (cytosol)
   Genes: A195_RS09830 or WP_001301395.1

23. Arginine racemase (ARGR)
   L-arginine <-> D-arginine  (cytosol)
   Genes: A195_RS14210 or A195_RS05845

24. Arginine succinyltransferase (AST), EC 2.3.1.109
   L-arginine + Succinyl-CoA -> Coenzyme A + proton + N2-Succinyl-L-arginine  (cytosol)
   Genes: A195_RS17325 or WP_000989429.1

25. Succinylarginine dihydrolase (SADH), EC 2.6.1.69
   2 Water + 2 proton + N2-Succinyl-L-arginine -> Carbon dioxide + 2 Ammonium + N2-Succinyl-L-ornithine  (cytosol)
   Genes: WP_000994992.1 or A195_RS17335

26. Succinylornithine transaminase (SOTA), EC 2.6.1.81
   2-Oxoglutarate + N2-Succinyl-L-ornithine -> L-glutamate + N2-Succinyl-L-glutamate 5-semialdehyde  (cytosol)
   Genes: A195_RS17320

27. Succinylglutamic semialdehyde dehydrogenase (SGSAD), EC 1.2.1.71
   Water + Nicotinamide adenine dinucleotide + N2-Succinyl-L-glutamate 5-semialdehyde -> 2 proton + Nicotinamide adenine dinucleotide - reduced + N2-Succinyl-L-glutamate  (cytosol)
   Genes: A195_RS17330

28. Succinylglutamate desuccinylase (SGDS), EC 3.5.1.96
   Water + N2-Succinyl-L-glutamate -> L-glutamate + Succinate  (cytosol)
   Genes: (WP_000368473.1 or A195_RS17340) or (A195_RS17340 or WP_000368473.1)

29. Carbamate kinase (CBMK)
   ATP + Carbon dioxide + Ammonium -> ADP + Carbamoyl phosphate + 2 proton  (cytosol)
   Genes: A195_RS01180 or WP_000661629.1 or WP_000855391.1 or A195_RS00215

30. N-acetylornithine carbamoyltransferase (ACOCT), EC 2.1.3.9
   N(2)-acetyl-L-ornithine + Carbamoyl phosphate -> N-Acetyl-L-citrulline + hydrogenphosphate  (cytosol)
   Genes: WP_000098614.1 or A195_RS13735 or A195_RS10845 or WP_000087308.1

31. Creatinine iminohydrolase (CRTNIH)
   creatinine + Water + proton <-> N-Methylhydantoin + Ammonium  (cytosol)
   Genes: WP_001176295.1 or A195_RS19495

32. L-Erythro-4-Hydroxyglutamate:2-Oxoglutarate Aminotransferase (EHGLAT), EC 2.6.1.1
   2-Oxoglutarate + erythro-4-hydroxy-L-glutamate(1-) -> 4-hydroxy-2-oxoglutarate(2-) + L-glutamate  (cytosol)
   Genes: WP_000462687.1 or A195_RS21715

33. 2-dehydro-3-deoxy-phosphogluconate aldolase (DDPGA), EC 4.1.2.14
   4-hydroxy-2-oxoglutarate(2-) <-> glyoxylate + Pyruvate  (cytosol)
   Genes: (A195_RS16810 and A195_RS16810) or A195_RS16810

34. gamma-glutamyl-gamma aminobutyric acid dehydrogenase (GGGABADr), EC 1.2.1.-
   gamma-glutamyl-gamma-butyraldehyde + Water + Nicotinamide adenine dinucleotide phosphate <-> gamma-glutamyl-gamma aminobutyric acid + 2 proton + Nicotinamide adenine dinucleotide phosphate - reduced  (cytosol)
   Genes: A195_RS19375 or (WP_000799946.1 or WP_001289182.1 or A195_RS08155)

35. Gamma-glutamyl-gamma aminobutyric acid dehydrogenase, NAD (GGGABARr), EC 1.2.1.-
   gamma-glutamyl-gamma-butyraldehyde + Water + Nicotinamide adenine dinucleotide <-> gamma-glutamyl-gamma aminobutyric acid + 2 proton + Nicotinamide adenine dinucleotide - reduced  (cytosol)
   Genes: A195_RS19375 or (WP_000799946.1 or WP_001289182.1 or A195_RS08155)

36. methylthioadenosine nucleosidase (MTAN), EC 3.2.2.16
   5-Methylthioadenosine + Water -> 5-Methylthio-D-ribose + Adenine  (cytosol)
   Genes: A195_RS02170 and A195_RS02170

37. 5-methylthioribose kinase (MTRK), EC 2.7.1.100
   5-Methylthio-D-ribose + ATP -> 5-Methylthio-5-deoxy-D-ribose 1-phosphate + ADP + proton  (cytosol)
   Genes: A195_RS03570 or WP_000132327.1

38. 5-Methylthioribose-1-Phosphate Isomerase (MTRI), EC 5.3.1.23
   5-Methylthio-5-deoxy-D-ribose 1-phosphate <-> 5-Methylthio-5-deoxy-D-ribulose 1-phosphate  (cytosol)
   Genes: A195_RS03565 or WP_001022014.1

39. L-ProlineNADP+ 5-oxidoreductase (P5CRyr), EC 1.5.1.2
   Nicotinamide adenine dinucleotide phosphate + L-proline <-> 1-Pyrroline-5-carboxylate + 2 proton + Nicotinamide adenine dinucleotide phosphate - reduced  (cytosol)
   Genes: A195_RS00895 or WP_001304841.1

40. L-ProlineNAD+ 5-Oxidoreductase (PRO1x), EC 1.5.1.2, 1.5.99.8
   Nicotinamide adenine dinucleotide + L-proline -> 1-Pyrroline-5-carboxylate + 2 proton + Nicotinamide adenine dinucleotide - reduced  (cytosol)
   Genes: A195_RS00895 or WP_001304841.1

41. Proline Dehydrogenase (PROD2), EC 1.5.-.-, 1.5.99.8
   Flavin adenine dinucleotide oxidized + L-proline -> 1-Pyrroline-5-carboxylate + Flavin adenine dinucleotide reduced + proton  (cytosol)
   Genes: A195_RS21340

42. Proline dehydrogenase (trans-4-Hydroxy-L-proline) (PROD3), EC 1.5.99.8
   trans-4-hydroxy-L-proline + Flavin adenine dinucleotide oxidized <-> L-1-Pyrroline-3-hydroxy-5-carboxylate + Flavin adenine dinucleotide reduced + proton  (cytosol)
   Genes: A195_RS21340

43. Glutathionylspermidine amidase (GSPMDA), EC 3.5.1.78
   Glutathionylspermidine + Water -> Reduced glutathione + Spermidine  (cytosol)
   Genes: A195_RS10225

44. Glutathionylspermidine synthetase (GSPMDS), EC 6.3.1.8
   ATP + Reduced glutathione + Spermidine -> ADP + Glutathionylspermidine + proton + hydrogenphosphate  (cytosol)
   Genes: A195_RS10225

45. Spermidine acetyltransferase (SPMDAT1), EC 2.3.1.57
   Acetyl-CoA + Spermidine -> N(1)-acetylspermidinium(2+) + Coenzyme A + proton  (cytosol)
   Genes: A195_RS18140 or WP_001138584.1

46. Spermidine acetyltransferase (N8) (SPMDAT2), EC 2.3.1.57, 2.6.1.29
   Acetyl-CoA + Spermidine -> Coenzyme A + proton + N(8)-acetylspermidinium(2+)  (cytosol)
   Genes: A195_RS18140 or WP_001138584.1